Starch and sucrose metabolism in Streptococcus sp. HSISS2
Subsystem of 1316411.3 (emmamglass/PATHGENN), a genome-scale metabolic model of Streptococcus sp. HSISS2. It holds 14 reactions and 21 genes.
The model file names no subsystems; reactions are grouped by the subsystem or pathway that their identifiers have in BiGG, VMH, KEGG or MetaCyc, so a group may be only a fragment of its pathway.
Gene identifiers with a prefix, such as stj:SALIVA_1805, appear to be sequence matches in KEGG and can belong to other species.

1. R06088 (rxn28256_c), EC 3.2.1.20, 3.2.1.26, 3.2.1.48
   Sucrose + H2O <=> ALPHA-D-GLUCOSE + FRUCTOSE  (cytosol)
   Genes: stj:SALIVA_1805 or laci:CW733_16145

2. maltose glucohydrolase (rxn32595_c), EC 3.2.1.20
   Maltose + H2O <=> 2 ALPHA-D-GLUCOSE  (cytosol)
   Genes: laci:CW733_16145

3. Alpha,Alpha-Trehalose-6-Phosphate Phosphoglucohydrolase (rxn15073_c), EC 3.2.1.122
   Trehalose 6-phosphate + H2O <=> ALPHA-D-GLUCOSE + 6-O-phosphonato-alpha-D-glucopyranose  (cytosol)
   Genes: ssah:HSISS4_01785

4. Hexokinase (rxn38344_c), EC 2.7.1.1, 2.7.1.4
   ATP + FRUCTOSE <=> ADP + H+ + 6-O-phosphonato-beta-D-fructofuranose  (cytosol)
   Genes: stj:SALIVA_1803

5. UDP glucuronic epimerase (rxn38824_c), EC 5.1.3.6
   UDPglucuronate <=> UDPgalacturonate  (cytosol)
   Genes: deo:CAY53_10930

6. 1,4-alpha-D-Glucan:orthophosphate alpha-D-glucosyltransferase (rxn31426_c), EC 2.4.1.1
   Glucose-1-phosphate + Amylose <=> Starch + Phosphate  (cytosol)
   Genes: seqi:A6J79_09930 or ssah:HSISS4_01334 or stj:SALIVA_1084 or ssr:SALIVB_1045 or stl:stu1033 or axl:AXY_17360 or ssr:SALIVB_0595 or axl:AXY_17370

7. Protein-N(pai)-phosphohistidine:sugar N(pai)-phosphotransferase (rxn15449_c), EC 2.7.1.69
   Maltose + Protein N-pros-phosphohistidine <=> maltose-6-phosphate + Protein histidine  (cytosol)
   Genes: sie:SCIM_1566 or seqi:A6J79_03915 or shu:SHYC_07375

8. rxn11965 (rxn11965_c), EC 2.7.1.69
   TRHL + Protein N-pros-phosphohistidine <=> Trehalose 6-phosphate + Protein histidine  (cytosol)
   Genes: shu:SHYC_07375

9. R06212 (rxn15604_c), EC 2.7.1.69
   Sucrose + Protein N-pros-phosphohistidine <=> 6-Phosphosucrose + Protein histidine  (cytosol)
   Genes: ssah:HSISS4_01641

10. Beta-Fructofuranosidase (rxn30018_c), EC 3.2.1.26
   6-Phosphosucrose + H2O <=> D-glucose-6-phosphate + D-Fructose  (cytosol)
   Genes: stj:SALIVA_1805

11. Adenosine Diphosphate Glucose Pyrophosphorylase (rxn19776_c), EC 2.7.7.27
   ATP + Glucose-1-phosphate => ADPglucose + PPi  (cytosol)
   Genes: ssr:SALIVB_0597 or strs:SSAL8618_07305

12. beta-D-Glucose 1-phosphate 1,6-phosphomutase (rxn01967_c), EC 5.4.2.6
   beta-D-Glucose 1-phosphate <=> beta-D-Glucose 6-phosphate  (cytosol)
   Genes: ste:STER_0426

13. D-Glucoside glucohydrolase (rxn06403_c), EC 3.2.1.21
   D-Glucoside + H2O <=> ROH + D-Glucose  (cytosol)
   Genes: now:GBF35_11770

14. Cellobiose Glucohydrolase (rxn33580_c), EC 3.2.1.21
   CELB + H2O <=> 2 beta-D-Glucose  (cytosol)
   Genes: now:GBF35_11770